bg11-EX_photon_e:95.61-rnase_mutant_39Context_Model (extrevaro/e-merlin): Pentose phosphate pathway
Organism: an organism or community that the file does not name
7 reactions and 9 genes.
The model file names no subsystems; reactions are grouped by the subsystem or pathway that their identifiers have in BiGG, VMH, KEGG or MetaCyc, so a group may be only a fragment of its pathway.

- Alpha-D-Ribose 5-phosphate <-> D-Ribulose 5-phosphate in the cytosol. Ribose-5-phosphate isomerase (EC 5.3.1.6), encoded by SGL_RS10960 or SGL_RS14580.
- D-Ribulose 5-phosphate <-> D-Xylulose 5-phosphate in the cytosol. Ribulose 5-phosphate 3-epimerase (EC 5.1.3.1), encoded by SGL_RS09950.
- Alpha-D-Ribose 5-phosphate + D-Xylulose 5-phosphate <-> Glyceraldehyde 3-phosphate + Sedoheptulose 7-phosphate in the cytosol. Transketolase (EC 2.2.1.1), encoded by SGL_RS05660.
- Glyceraldehyde 3-phosphate + Sedoheptulose 7-phosphate <-> D-Erythrose 4-phosphate + D-Fructose 6-phosphate in the cytosol. Transaldolase (EC 2.2.1.2), encoded by SGL_RS03080.
- Sedoheptulose 1,7-bisphosphate <-> D-Erythrose 4-phosphate + Dihydroxyacetone phosphate in the cytosol. Sedoheptulose 1,7-bisphosphate D-glyceraldehyde-3-phosphate-lyase (EC 4.1.2, 4.1.2.13), encoded by SGL_RS11345 or SGL_RS13385.
- D-Erythrose 4-phosphate + D-Xylulose 5-phosphate <-> Glyceraldehyde 3-phosphate + D-Fructose 6-phosphate in the cytosol. Transketolase (EC 2.2.1.1), encoded by SGL_RS05660.
- ATP C10H12N5O13P3 + Sedoheptulose 7-phosphate -> ADP C10H12N5O10P2 + H+ + Sedoheptulose 1,7-bisphosphate in the cytosol. Phosphofructokinase (s7p) (EC 2.7.1, 2.7.1.11), encoded by SGL_RS03255 or SGL_RS16400.

Genes: SGL_RS11345, SGL_RS13385, SGL_RS09950, SGL_RS03080, SGL_RS10960, SGL_RS14580, SGL_RS05660, SGL_RS03255, SGL_RS16400